One subsystem of EMBL GEMs Lactobacillus intestinalis DSM 6629, a genome-scale metabolic model of Lactobacillus intestinalis DSM 6629: 17 reactions and 22 genes.
The model file names no subsystems; reactions are grouped by the subsystem or pathway that their identifiers have in BiGG, VMH, KEGG or MetaCyc, so a group may be only a fragment of its pathway.

1. Enolase, EC 4.2.1.11
   D-Glycerate 2-phosphate <-> H2O + Phosphoenolpyruvate  (cytosol)
   Genes: eno

2. Pyruvate kinase, EC 2.7.1.40
   ADP + H+ + Phosphoenolpyruvate -> ATP + Pyruvate  (cytosol)
   Genes: pyk

3. L-lactate dehydrogenase, EC 1.1.1.27
   L-Lactate + Nicotinamide adenine dinucleotide <-> H+ + Nicotinamide adenine dinucleotide - reduced + Pyruvate  (cytosol)
   Genes: KBW87_RS01305 or KBW87_RS06245

4. Phosphoenolpyruvate synthase, EC 2.7.9.2
   ATP + H2O + Pyruvate -> AMP + 2 H+ + Phosphoenolpyruvate + Phosphate  (cytosol)
   Genes: WP_083478871.1

5. Glycine-cleavage complex, EC 1.8.1.4
   Nicotinamide adenine dinucleotide + Dihydrolipolprotein -> H+ + Nicotinamide adenine dinucleotide - reduced + Lipoylprotein  (cytosol)
   Genes: KBW87_RS04290

6. Phosphoglycerate mutase, EC 5.4.2.12
   D-Glycerate 2-phosphate <-> 3-Phospho-D-glycerate  (cytosol)
   Genes: KBW87_RS00865 or KBW87_RS01660 or KBW87_RS04750 or KBW87_RS06285 or KBW87_RS06885 or KBW87_RS06355

7. Phosphoglycerate kinase, EC 2.7.2.3
   3-Phospho-D-glycerate + ATP <-> 3-Phospho-D-glyceroyl phosphate + ADP  (cytosol)
   Genes: KBW87_RS05435

8. Glyceraldehyde-3-phosphate dehydrogenase, EC 1.2.1.59
   Glyceraldehyde 3-phosphate + Nicotinamide adenine dinucleotide + Phosphate <-> 3-Phospho-D-glyceroyl phosphate + H+ + Nicotinamide adenine dinucleotide - reduced  (cytosol)
   Genes: gap

9. Fructose-bisphosphate aldolase, EC 4.1.2.13
   D-Fructose 1,6-bisphosphate <-> Dihydroxyacetone phosphate + Glyceraldehyde 3-phosphate  (cytosol)
   Genes: KBW87_RS02645

10. Triose-phosphate isomerase, EC 5.3.1.1
   Dihydroxyacetone phosphate <-> Glyceraldehyde 3-phosphate  (cytosol)
   Genes: tpiA

11. Glucose-6-phosphate phosphatase, EC 3.1.3.9
   D-Glucose 6-phosphate + H2O -> D-Glucose + Phosphate  (cytosol)
   Genes: KBW87_RS05285

12. Hexokinase (D-glucose:ATP), EC 2.7.1.2
   ATP + D-Glucose -> ADP + D-Glucose 6-phosphate + H+  (cytosol)
   Genes: KBW87_RS08380

13. Glucose-6-phosphate isomerase, EC 5.3.1.9
   D-Glucose 6-phosphate <-> D-Fructose 6-phosphate  (cytosol)
   Genes: KBW87_RS05170

14. Phosphofructokinase, EC 2.7.1.11
   ATP + D-Fructose 6-phosphate -> ADP + D-Fructose 1,6-bisphosphate + H+  (cytosol)
   Genes: pfkA

15. Glycogen phosphorylase
   Glycogen + Phosphate -> D-Glucose 1-phosphate  (cytosol)

16. Glucose-1-phosphate adenylyltransferase, EC 2.7.7.27
   ATP + D-Glucose 1-phosphate + H+ -> ADPglucose + Diphosphate  (cytosol)
   Genes: galU

17. Glycogen synthase (ADPGlc), EC 2.4.1.21
   ADPglucose -> ADP + Glycogen + H+  (cytosol)
   Genes: KBW87_RS06155

Subsystem: Glycolysis / Gluconeogenesis